One subsystem of AGORA2 Escherichia coli P02997067 6, a genome-scale metabolic model of Escherichia coli P02997067 6, version 2.01: 8 reactions and 14 genes.

- L-3-Cyanoalanine + L-glutamate + H+ <-> gamma-Glutamyl-beta-cyanoalanine + H2O in the cytosol. (5-Glutamyl)-peptide:amino-acid 5-glutamyltransferase (EC 2.3.2.2), encoded by ECP029970676_RS01570 or ECP029970676_RS22200.
- L-3-Cyanoalanine + L-glutamate + 2 H+ -> gamma-Glutamyl-3-aminopropiononitrile + CO2 + H2O in the cytosol. (5-Glutamyl)-peptide:amino-acid 5-glutamyltransferase (EC 2.3.2.2), encoded by ECP029970676_RS01570 or ECP029970676_RS22200.
- L-cysteinylglycine + H2O -> L-cysteine + Glycine in the cytosol. Alanyl Aminopeptidase (Cys-Gly) (EC 3.4.11.1, 3.4.11.2, 3.4.11.23, 3.4.13.-, 3.4.13.18), encoded by ECP029970676_RS03140 or ECP029970676_RS26995 or ECP029970676_RS16635 or ECP029970676_RS07175 or ECP029970676_RS03645 or ECP029970676_RS06420 or ECP029970676_RS17340 or (ECP029970676_RS27650 or ECP029970676_RS06420).
- ATP + L-cysteine + L-glutamate -> ADP + gamma-L-Glutamyl-L-cysteine + H+ + phosphate in the cytosol. Gamma-Glutamylcysteine Synthetase (EC 6.3.2.2), encoded by ECP029970676_RS18320.
- ATP + gamma-L-Glutamyl-L-cysteine + Glycine -> ADP + Reduced glutathione + H+ + phosphate in the cytosol. Glutathione Synthetase (EC 6.3.2.3), encoded by ECP029970676_RS19875.
- 2 Reduced glutathione + Hydrogen peroxide -> Oxidized glutathione + 2 H2O in the cytosol. Glutathione Peroxidase (EC 1.11.1.9), encoded by ECP029970676_RS12645.
- 2 Reduced glutathione + NADP+ <-> Oxidized glutathione + H+ + NADPH in the cytosol. glutathione disulfide reductase (EC 1.8.1.7), encoded by ECP029970676_RS22615.
- L-cysteinylglycine + L-glutamate -> Reduced glutathione + H2O in the cytosol. Gamma-glutamyltransferase (EC 2.3.2.2), encoded by ECP029970676_RS22200 or ECP029970676_RS01570.

Genes: ECP029970676_RS01570, ECP029970676_RS22200, ECP029970676_RS03140, ECP029970676_RS26995, ECP029970676_RS16635, ECP029970676_RS07175, ECP029970676_RS03645, ECP029970676_RS06420, ECP029970676_RS17340, ECP029970676_RS27650, ECP029970676_RS18320, ECP029970676_RS12645, ECP029970676_RS22615, ECP029970676_RS19875

Subsystem: Glutathione metabolism